Rhodoluna_SEED_model (celawson87/reverseEcology): Reactions with no subsystem (part 2 of 2)
Organism: an organism or community that the file does not name
245 reactions and 164 genes.

- H+ + 12-methyl-trans-tridec-2-enoyl-ACP + NADPH -> NADP + 12-methyl-tridecanoyl-ACP in the cytosol_0. 12-methyl-trans-tridec-2-enoyl-ACP:NADP+ oxidoreductase (A-specific) (EC 1.3.1.0), encoded by Rhodoluna_CDS_775.
- H+ + 12-methyl-tridecanoyl-ACP + Malonyl-acyl-carrierprotein- -> ACP + CO2 + 14-methyl-3-oxo-pentadecanoyl-ACP in the cytosol_0. 12-methyl-tridecanoyl-ACP:malonyl-[acyl-carrier-protein] C-acyltransferase (decarboxylating) (EC 2.3.1.0), encoded by unknown gene and Rhodoluna_CDS_627.
- H+ + 14-methyl-3-oxo-pentadecanoyl-ACP + NADPH <-> NADP + 14-methyl-3-hydroxy-pentadecanoyl-ACP in the cytosol_0. 14-methyl-3-oxo-pentadecanoyl-ACP:NADP+ oxidoreductase (EC 1.1.1.0), encoded by Rhodoluna_CDS_774.
- TTP + NAD <-> NADP + dTDP in the cytosol_0. NAD kinase (dTTP) (EC 2.7.1.23), encoded by Rhodoluna_CDS_871.
- Diglucosyl-1,2 diisohexadecanoylglycerol + 24 CDPglycerol <-> Isohexadecanoyllipoteichoic acid (n=24), linked, unsubstituted + 24 CMP in the cytosol_0. isohexadecanoyl-lipoteichoic acid synthesis (n=24), linked, unsubstituted (EC 2.7.8.12), encoded by Rhodoluna_CDS_1254.
- Isohexadecanoyllipoteichoic acid (n=24), linked, unsubstituted + 24 UDP-N-acetylglucosamine <-> 24 UDP + Isohexadecanoyllipoteichoic acid (n=24), linked, N-acetyl-D-glucosamine in the cytosol_0. isohexadecanoyl-lipoteichoic acid synthesis (n=24), linked, N-acetylglucosamine substituted (EC 2.7.8.-), encoded by Rhodoluna_CDS_405.
- Diglucosyl-1,2 diisoheptadecanoylglycerol + 24 CDPglycerol <-> Isoheptadecanoyllipoteichoic acid (n=24), linked, unsubstituted + 24 CMP in the cytosol_0. isoheptadecanoyl-lipoteichoic acid synthesis (n=24), linked, unsubstituted (EC 2.7.8.12), encoded by Rhodoluna_CDS_1254.
- Isoheptadecanoyllipoteichoic acid (n=24), linked, unsubstituted + 24 UDP-N-acetylglucosamine <-> Isoheptadecanoyllipoteichoic acid (n=24), linked, N-acetyl-D-glucosamine + 24 UDP in the cytosol_0. isoheptadecanoyl-lipoteichoic acid synthesis (n=24), linked, N-acetylglucosamine substituted (EC 2.7.8.-), encoded by Rhodoluna_CDS_405.
- H+ + trans-Octodec-2-enoyl-ACP + NADPH -> NADP + Octodecanoyl-ACP in the cytosol_0. Octodecanoyl-ACP:NADP+ oxidoreductase (A-specific) (EC 1.3.1.0), encoded by Rhodoluna_CDS_775.
- H2O + 2-Acyl-sn-glycero-3-phosphoethanolamine tetradec-7-enoyl -> H+ + Glycerophosphoethanolamine + tetradecenoate in the cytosol_0. Lysophospholipase L2 (2-acylglycerophosphoethanolamine, n-C14:1) (EC 3.1.1.5), encoded by Rhodoluna_CDS_52.
- ATP + NH3 + Undecaprenyl-diphospho-N-acetylmuramoyl--N-acetylglucosamine-L-ala-D-glu-meso-2-6-diaminopimeloyl-D-ala-D-ala -> H+ + Phosphate + Undecaprenyl-diphospho-N-acetylmuramoyl-(N-acetylglucosamine)-L-alanyl-D-glutaminyl-meso-2,6-diaminopimeloyl-D-alanyl-D-alanine + ADP in the cytosol_0. Undecaprenyl-diphospho-N-acetylmuramoyl-(N-acetylglucosamine)- (EC 6.3.1.2), encoded by Rhodoluna_CDS_646 or Rhodoluna_CDS_644.
- H2O + DKDI -> H+ + DKH in the cytosol_0. rxn03931 (EC 3.7.1.-), encoded by Rhodoluna_CDS_939.
- ATP + DKH <-> DKHP + ADP in the cytosol_0. ATP:5-dehydro-2-deoxy-D-gluconate 6-phosphotransferase (EC 2.7.1.92), encoded by Rhodoluna_CDS_940 and Rhodoluna_CDS_943.
- -> Protein biosynthesis in the cytosol_0. Protein biosynthesis, encoded by Rhodoluna_CDS_162 and Rhodoluna_CDS_1196 and Rhodoluna_CDS_1195 and unknown gene and Rhodoluna_CDS_1199 and Rhodoluna_CDS_1209 and Rhodoluna_CDS_363 and Rhodoluna_CDS_1198 and Rhodoluna_CDS_1207 and Rhodoluna_CDS_1208 and unknown genes and Rhodoluna_CDS_683 and Rhodoluna_CDS_1129 and Rhodoluna_CDS_484 and Rhodoluna_CDS_570 and Rhodoluna_CDS_1218 and Rhodoluna_CDS_1203 and Rhodoluna_CDS_587 and Rhodoluna_CDS_506 and unknown gene and Rhodoluna_CDS_1186 and Rhodoluna_CDS_483 and Rhodoluna_CDS_528 and Rhodoluna_CDS_490 and unknown gene and Rhodoluna_CDS_1193 and Rhodoluna_CDS_722 and Rhodoluna_CDS_192 and Rhodoluna_CDS_1182 and Rhodoluna_CDS_1206 and Rhodoluna_CDS_1377 and Rhodoluna_CDS_1181 and Rhodoluna_CDS_240 and unknown gene and Rhodoluna_CDS_480 and unknown gene and Rhodoluna_CDS_481 and Rhodoluna_CDS_67 and Rhodoluna_CDS_1187 and Rhodoluna_CDS_1210 and unknown genes and Rhodoluna_CDS_1360 and Rhodoluna_CDS_1202 and Rhodoluna_CDS_1201 and Rhodoluna_CDS_564 and Rhodoluna_CDS_1219 and Rhodoluna_CDS_997 and Rhodoluna_CDS_1205 and Rhodoluna_CDS_1200 and Rhodoluna_CDS_1197 and Rhodoluna_CDS_529 and Rhodoluna_CDS_1194 and Rhodoluna_CDS_984 and Rhodoluna_CDS_701 and Rhodoluna_CDS_1045 and Rhodoluna_CDS_563 and Rhodoluna_CDS_527 and Rhodoluna_CDS_228 and Rhodoluna_CDS_1339 and Rhodoluna_CDS_448 and Rhodoluna_CDS_1211 and Rhodoluna_CDS_1204 and Rhodoluna_CDS_592 and unknown gene and Rhodoluna_CDS_698 and Rhodoluna_CDS_1357 and Rhodoluna_CDS_241 and Rhodoluna_CDS_396 and Rhodoluna_CDS_1212 and Rhodoluna_CDS_497 and unknown genes and Rhodoluna_CDS_875 and Rhodoluna_CDS_1184 and Rhodoluna_CDS_571.
- H+ + 6-methyl-trans-hept-2-enoyl-ACP + NADPH -> NADP + 6-methyl-heptanoyl-ACP in the cytosol_0. 6-methyl-trans-hept-2-enoyl-ACP:NADP+ oxidoreductase (A-specific) (EC 1.3.1.0), encoded by Rhodoluna_CDS_775.
- H+ + Malonyl-acyl-carrierprotein- + 6-methyl-heptanoyl-ACP -> 8-methyl-3-oxo-nonanoyl-ACP + ACP + CO2 in the cytosol_0. 6-methyl-heptanoyl-ACP:malonyl-[acyl-carrier-protein] C-acyltransferase (decarboxylating) (EC 2.3.1.0), encoded by unknown gene and Rhodoluna_CDS_627.
- 8-methyl-3-oxo-nonanoyl-ACP + H+ + NADPH <-> 8-methyl-3-hydroxy-nonanoyl-ACP + NADP in the cytosol_0. 8-methyl-3-oxo-nonanoyl-ACP:NADP+ oxidoreductase (EC 1.1.1.0), encoded by Rhodoluna_CDS_774.
- Diglucosyl-1,2 dianteisopentadecanoylglycerol + 24 CDPglycerol <-> Anteisopentadecanoyllipoteichoic acid (n=24), linked, unsubstituted + 24 CMP in the cytosol_0. anteisopentadecanoyl-lipoteichoic acid synthesis (n=24), linked, unsubstituted (EC 2.7.8.12), encoded by Rhodoluna_CDS_1254.
- Anteisopentadecanoyllipoteichoic acid (n=24), linked, unsubstituted + 24 UDP-N-acetylglucosamine <-> 24 UDP + Anteisopentadecanoyllipoteichoic acid (n=24), linked, N-acetyl-D-glucosamine in the cytosol_0. anteisopentadecanoyl-lipoteichoic acid synthesis (n=24), linked, N-acetylglucosamine substituted (EC 2.7.8.-), encoded by Rhodoluna_CDS_405.
- -> DNA replication in the cytosol_0. DNA replication, encoded by Rhodoluna_CDS_8 and Rhodoluna_CDS_7 and Rhodoluna_CDS_610 and unknown genes and Rhodoluna_CDS_590 and (Rhodoluna_CDS_822 or Rhodoluna_CDS_1278) and Rhodoluna_CDS_878 and (Rhodoluna_CDS_1359 or Rhodoluna_CDS_547) and Rhodoluna_CDS_864 and unknown gene and Rhodoluna_CDS_319 and Rhodoluna_CDS_865 and Rhodoluna_CDS_662 and Rhodoluna_CDS_317 and Rhodoluna_CDS_1 and Rhodoluna_CDS_302 and Rhodoluna_CDS_1155 and Rhodoluna_CDS_2 and Rhodoluna_CDS_721 and unknown gene and Rhodoluna_CDS_525 and Rhodoluna_CDS_663.
- H2O + 2-Acyl-sn-glycero-3-phosphoglycerol tetradec-7-enoyl -> H+ + tetradecenoate + Glycerophosphoglycerol in the cytosol_0. Lysophospholipase L2 (2-acylglycerophosphoglycerol, n-C14:1) (EC 3.1.1.5), encoded by Rhodoluna_CDS_52.
- 1-octadec-11-enoyl-sn-glycerol 3-phosphate + Octadecenoyl-ACP -> ACP + 1,2-dioctadec-11-enoyl-sn-glycerol 3-phosphate in the cytosol_0. 1-octadec-7-enoyl-sn-glycerol 3-phosphate O-acyltransferase (n-C18:1) (EC 2.3.1.51), encoded by Rhodoluna_CDS_848 or Rhodoluna_CDS_1036.
- 1,2-dioctadec-11-enoyl-sn-glycerol 3-phosphate + CTP <-> CDP-1,2-dioctadec-11-enoylglycerol + PPi in the cytosol_0. CDP-diacylglycerol synthetase (n-C18:1) (EC 2.7.7.41), encoded by Rhodoluna_CDS_510.
- 14-methyl-trans-pentadec-2-enoyl-ACP + H+ + NADPH -> 14-methyl-pentadecanoyl-ACP + NADP in the cytosol_0. 14-methyl-trans-pentadec-2-enoyl-ACP:NADP+ oxidoreductase (A-specific) (EC 1.3.1.0), encoded by Rhodoluna_CDS_775.
- Ubiquinone-8 + FADH2 -> FAD + Ubiquinol-8 in the cytosol_0. succinate dehyrdogenase, encoded by (Rhodoluna_CDS_1126 and Rhodoluna_CDS_1125) or Rhodoluna_CDS_1123 or Rhodoluna_CDS_1124.
- 1-dodecanoyl-sn-glycerol 3-phosphate + Dodecanoyl-ACP -> 1,2-didodecanoyl-sn-glycerol 3-phosphate + ACP in the cytosol_0. 1-tetradecanoyl-sn-glycerol 3-phosphate O-acyltransferase (n-C12:0) (EC 2.3.1.51), encoded by Rhodoluna_CDS_848 or Rhodoluna_CDS_1036.
- 1,2-didodecanoyl-sn-glycerol 3-phosphate + CTP <-> PPi + CDP-1,2-didodecanoylglycerol in the cytosol_0. CDP-diacylglycerol synthetase (n-C12:0) (EC 2.7.7.41), encoded by Rhodoluna_CDS_510.
- H+ + H2O + L-2-Lysophosphatidylethanolamine -> ocdca + Glycerophosphoethanolamine in the cytosol_0. Lysophospholipase L1 (2-acylglycerophosphoethanolamine, n-C18:0) (periplasm) (EC 3.1.1.5), encoded by Rhodoluna_CDS_52.
- Citrate <-> Oxaloacetate + Acetate in the cytosol_0. Citrate oxaloacetate-lyase ((pro-3S)-CH2COO- -->acetate) (EC 4.1.3.6), encoded by Rhodoluna_CDS_70.
- H+ + 13-methyl-trans-tetra-dec-2-enoyl-ACP + NADPH -> 13-methyl-tetra-decanoyl-ACP + NADP in the cytosol_0. 13-methyl-trans-tetra-dec-2-enoyl-ACP:NADP+ oxidoreductase (A-specific) (EC 1.3.1.0), encoded by Rhodoluna_CDS_775.
- 13-methyl-tetra-decanoyl-ACP + H+ + Malonyl-acyl-carrierprotein- -> 15-methyl-3-oxo-hexa-decanoyl-ACP + ACP + CO2 in the cytosol_0. 13-methyl-tetra-decanoyl-ACP:malonyl-[acyl-carrier-protein] C-acyltransferase (decarboxylating) (EC 2.3.1.0), encoded by unknown gene and Rhodoluna_CDS_627.
- 15-methyl-3-oxo-hexa-decanoyl-ACP + H+ + NADPH <-> NADP + 15-methyl-3-hydroxy-hexa-decanoyl-ACP in the cytosol_0. 15-methyl-3-oxo-hexa-decanoyl-ACP:NADP+ oxidoreductase (EC 1.1.1.0), encoded by Rhodoluna_CDS_774.
- ALCTT <-> 2-Oxo-3-hydroxyisovalerate in the cytosol_0. 2-Acetolactate methylmutase (EC 5.4.99.3), encoded by Rhodoluna_CDS_1052.
- N-Acetyl-beta-D-mannosaminyl-1,4-N-acetyl-D- glucosaminyldiphosphoundecaprenol + 45 CDPglycerol <-> Prenol-45n teichoic acid + 45 CMP in the cytosol_0. CDP-glycerol:poly(glycerophosphate) glycerophosphotransferase (EC 2.7.8.12), encoded by unknown gene and Rhodoluna_CDS_1254.
- pendp + Isopentenyldiphosphate -> all-trans-Hexaprenyl diphosphate + PPi in the cytosol_0. PPTT (EC 2.5.1.33), encoded by Rhodoluna_CDS_843.
- all-trans-Hexaprenyl diphosphate + Isopentenyldiphosphate -> all-trans-Heptaprenyl diphosphate + PPi in the cytosol_0. trans-hexaprenyltranstransferase (EC 2.5.1.30), encoded by Rhodoluna_CDS_843.
- Isopentenyldiphosphate + all-trans-Heptaprenyl diphosphate -> Farnesylfarnesylgeraniol + PPi in the cytosol_0. rxn12008 (EC 2.5.1.-), encoded by Rhodoluna_CDS_843.
- H+ + 4-methyl-trans-hex-2-enoyl-ACP + NADPH -> NADP + 4-methyl-hexanoyl-ACP in the cytosol_0. 4-methyl-trans-hex-2-enoyl-ACP:NADP+ oxidoreductase (A-specific) (EC 1.3.1.0), encoded by Rhodoluna_CDS_775.
- H+ + Malonyl-acyl-carrierprotein- + 4-methyl-hexanoyl-ACP -> ACP + CO2 + 6-methyl-3-oxo-octanoyl-ACP in the cytosol_0. 4-methyl-hexanoyl-ACP:malonyl-[acyl-carrier-protein] C-acyltransferase (decarboxylating) (EC 2.3.1.0), encoded by unknown gene and Rhodoluna_CDS_627.
- H+ + 6-methyl-3-oxo-octanoyl-ACP + NADPH <-> 6-methyl-3-hydroxy-octanoyl-ACP + NADP in the cytosol_0. 6-methyl-3-oxo-octanoyl-ACP:NADP+ oxidoreductase (EC 1.1.1.0), encoded by Rhodoluna_CDS_774.
- Palmitoyl-CoA + 1-hexadecanoyl-sn-glycerol 3-phosphate -> 1,2-dihexadecanoyl-sn-glycerol 3-phosphate + CoA in the cytosol_0. palmitoyl-1-acylglycerol-3-phosphate O-acyltransferase (EC 2.3.1.51), encoded by Rhodoluna_CDS_848 or Rhodoluna_CDS_1036.
- 1,2-dihexadecanoyl-sn-glycerol 3-phosphate + CTP <-> PPi + CDP-1,2-dihexadecanoylglycerol in the cytosol_0. CDP-diacylglycerol synthetase (n-C16:0) (EC 2.7.7.41), encoded by Rhodoluna_CDS_510.
- 14-methyl-trans-hexa-dec-2-enoyl-ACP + H+ + NADPH -> 14-methyl-hexa-decanoyl-ACP + NADP in the cytosol_0. 14-methyl-trans-hexa-dec-2-enoyl-ACP:NADP+ oxidoreductase (A-specific) (EC 1.3.1.0), encoded by Rhodoluna_CDS_775.
- Dihydrolipoamide + NAD <-> Lipoamide + H+ + NADH in the cytosol_0. Dihydrolipoamide:NAD+ oxidoreductase (EC 1.8.1.4), encoded by Rhodoluna_CDS_1110 or Rhodoluna_CDS_653.
- -> RNA transcription in the cytosol_0. RNA transcription, encoded by unknown gene and Rhodoluna_CDS_1361 and Rhodoluna_CDS_658 and unknown gene and Rhodoluna_CDS_1185 and unknown genes and Rhodoluna_CDS_496 and Rhodoluna_CDS_1220 and unknown gene and Rhodoluna_CDS_880 and Rhodoluna_CDS_1221 and Rhodoluna_CDS_433.
- H+ + 15-methyl-trans-hexa-dec-2-enoyl-ACP + NADPH -> NADP + 15-methyl-hexa-decanoyl-ACP in the cytosol_0. 15-methyl-trans-hexa-dec-2-enoyl-ACP:NADP+ oxidoreductase (A-specific) (EC 1.3.1.0), encoded by Rhodoluna_CDS_775.
- 1-hexadecanoyl-sn-glycerol 3-phosphate + Palmitoyl-ACP -> ACP + 1,2-dihexadecanoyl-sn-glycerol 3-phosphate in the cytosol_0. 1-hexadecanoyl-sn-glycerol 3-phosphate O-acyltransferase (n-C16:0) (EC 2.3.1.51), encoded by Rhodoluna_CDS_848 or Rhodoluna_CDS_1036.
- Ubiquinone-8 + L-Lactate -> Ubiquinol-8 + Pyruvate in the cytosol_0. L-Lactate dehydrogenase (ubiquinone) (EC 1.1.2.3), encoded by Rhodoluna_CDS_1263.
- ALCTT + TPP <-> 2-Hydroxyethyl-ThPP + Pyruvate in the cytosol_0. 2-Acetolactate pyruvate-lyase (carboxylating) (EC 2.2.1.6), encoded by Rhodoluna_CDS_1054 and Rhodoluna_CDS_1053.
- 2-Hydroxyethyl-ThPP + 2-Oxobutyrate <-> 2-Aceto-2-hydroxybutanoate + TPP in the cytosol_0. (S)-2-Aceto-2-hydroxybutanoate pyruvate-lyase (carboxylating) (EC 2.2.1.6), encoded by Rhodoluna_CDS_1054 and Rhodoluna_CDS_1053.
- D-Glucose <-> D-Fructose in the cytosol_0. xylose isomerase (EC 5.3.1.5), encoded by Rhodoluna_CDS_248.
- 8-methyl-trans-dec-2-enoyl-ACP + H+ + NADPH -> 8-methyl-decanoyl-ACP + NADP in the cytosol_0. 8-methyl-trans-dec-2-enoyl-ACP:NADP+ oxidoreductase (A-specific) (EC 1.3.1.0), encoded by Rhodoluna_CDS_775.
- 8-methyl-decanoyl-ACP + H+ + Malonyl-acyl-carrierprotein- -> ACP + CO2 + 10-methyl-3-oxo-dodecanoyl-ACP in the cytosol_0. 8-methyl-decanoyl-ACP:malonyl-[acyl-carrier-protein] C-acyltransferase (decarboxylating) (EC 2.3.1.0), encoded by unknown gene and Rhodoluna_CDS_627.
- H+ + 10-methyl-3-oxo-dodecanoyl-ACP + NADPH <-> 10-methyl-3-hydroxy-dodecanoyl-ACP + NADP in the cytosol_0. 10-methyl-3-oxo-dodecanoyl-ACP:NADP+ oxidoreductase (EC 1.1.1.0), encoded by Rhodoluna_CDS_774.
- Diglucosyl-1,2 dianteisoheptadecanoylglycerol + 24 CDPglycerol <-> Anteisoheptadecanoyllipoteichoic acid (n=24), linked, unsubstituted + 24 CMP in the cytosol_0. anteisoheptadecanoyl-lipoteichoic acid synthesis (n=24), linked, unsubstituted (EC 2.7.8.12), encoded by Rhodoluna_CDS_1254.
- 24 UDP-N-acetylglucosamine + Anteisoheptadecanoyllipoteichoic acid (n=24), linked, unsubstituted <-> 24 UDP + Anteisoheptadecanoyllipoteichoic acid (n=24), linked, N-acetyl-D-glucosamine in the cytosol_0. anteisoheptadecanoyl-lipoteichoic acid synthesis (n=24), linked, N-acetylglucosamine substituted (EC 2.7.8.-), encoded by Rhodoluna_CDS_405.
- H+ + 2-C-methyl-D-erythritol2-4-cyclodiphosphate + NADH -> H2O + NAD + 1-Hydroxy-2-methyl-2-butenyl 4-diphosphate in the cytosol_0. MECDPDH, encoded by Rhodoluna_CDS_431.
- H+ + 12-methyl-trans-tetra-dec-2-enoyl-ACP + NADPH -> 12-methyl-tetra-decanoyl-ACP + NADP in the cytosol_0. 12-methyl-trans-tetra-dec-2-enoyl-ACP:NADP+ oxidoreductase (A-specific) (EC 1.3.1.0), encoded by Rhodoluna_CDS_775.
- 12-methyl-tetra-decanoyl-ACP + H+ + Malonyl-acyl-carrierprotein- -> ACP + CO2 + 14-methyl-3-oxo-hexa-decanoyl-ACP in the cytosol_0. 12-methyl-tetra-decanoyl-ACP:malonyl-[acyl-carrier-protein] C-acyltransferase (decarboxylating) (EC 2.3.1.0), encoded by unknown gene and Rhodoluna_CDS_627.
- H+ + 14-methyl-3-oxo-hexa-decanoyl-ACP + NADPH <-> 14-methyl-3-hydroxy-hexa-decanoyl-ACP + NADP in the cytosol_0. 14-methyl-3-oxo-hexa-decanoyl-ACP:NADP+ oxidoreductase (EC 1.1.1.0), encoded by Rhodoluna_CDS_774.
- GMP + dATP <-> dADP + GDP in the cytosol_0. guanylate kinase (GMP:dATP) (EC 2.7.4.8), encoded by Rhodoluna_CDS_718.
- H+ + 5-methyl-trans-hex-2-enoyl-ACP + NADPH -> NADP + 5-methyl-hexanoyl-ACP in the cytosol_0. 5-methyl-trans-hex-2-enoyl-ACP:NADP+ oxidoreductase (A-specific) (EC 1.3.1.0), encoded by Rhodoluna_CDS_775.
- H+ + 5-methyl-hexanoyl-ACP + Malonyl-acyl-carrierprotein- -> ACP + CO2 + 7-methyl-3-oxo-octanoyl-ACP in the cytosol_0. 5-methyl-hexanoyl-ACP:malonyl-[acyl-carrier-protein] C-acyltransferase (decarboxylating) (EC 2.3.1.0), encoded by unknown gene and Rhodoluna_CDS_627.
- H+ + 7-methyl-3-oxo-octanoyl-ACP + NADPH <-> NADP + 7-methyl-3-hydroxy-octanoyl-ACP in the cytosol_0. 7-methyl-3-oxo-octanoyl-ACP:NADP+ oxidoreductase (EC 1.1.1.0), encoded by Rhodoluna_CDS_774.
- H+ + 10-methyl-trans-dodec-2-enoyl-ACP + NADPH -> 10-methyl-dodecanoyl-ACP + NADP in the cytosol_0. 10-methyl-trans-dodec-2-enoyl-ACP:NADP+ oxidoreductase (A-specific) (EC 1.3.1.0), encoded by Rhodoluna_CDS_775.
- 10-methyl-dodecanoyl-ACP + H+ + Malonyl-acyl-carrierprotein- -> ACP + CO2 + 12-methyl-3-oxo-tetra-decanoyl-ACP in the cytosol_0. 10-methyl-dodecanoyl-ACP:malonyl-[acyl-carrier-protein] C-acyltransferase (decarboxylating) (EC 2.3.1.0), encoded by unknown gene and Rhodoluna_CDS_627.
- H+ + 12-methyl-3-oxo-tetra-decanoyl-ACP + NADPH <-> 12-methyl-3-hydroxy-tetra-decanoyl-ACP + NADP in the cytosol_0. 12-methyl-3-oxo-tetra-decanoyl-ACP:NADP+ oxidoreductase (EC 1.1.1.0), encoded by Rhodoluna_CDS_774.
- Hexadecenoyl-ACP + 1-hexadec-9-enoyl-sn-glycerol 3-phosphate -> ACP + 1,2-dihexadec-9-enoyl-sn-glycerol 3-phosphate in the cytosol_0. 1-hexadec-7-enoyl-sn-glycerol 3-phosphate O-acyltransferase (n-C16:1) (EC 2.3.1.51), encoded by Rhodoluna_CDS_848 or Rhodoluna_CDS_1036.
- 1,2-dihexadec-9-enoyl-sn-glycerol 3-phosphate + CTP <-> PPi + CDP-1,2-dihexadec-9-enoylglycerol in the cytosol_0. CDP-diacylglycerol synthetase (n-C16:1) (EC 2.7.7.41), encoded by Rhodoluna_CDS_510.
- H+ + 10-methyl-trans-undec-2-enoyl-ACP + NADPH -> NADP + 10-methyl-undecanoyl-ACP in the cytosol_0. 10-methyl-trans-undec-2-enoyl-ACP:NADP+ oxidoreductase (A-specific) (EC 1.3.1.0), encoded by Rhodoluna_CDS_775.
- H+ + Malonyl-acyl-carrierprotein- + 10-methyl-undecanoyl-ACP -> 12-methyl-3-oxo-tridecanoyl-ACP + ACP + CO2 in the cytosol_0. 10-methyl-undecanoyl-ACP:malonyl-[acyl-carrier-protein] C-acyltransferase (decarboxylating) (EC 2.3.1.0), encoded by unknown gene and Rhodoluna_CDS_627.
- 12-methyl-3-oxo-tridecanoyl-ACP + H+ + NADPH <-> NADP + 12-methyl-3-hydroxy-tridecanoyl-ACP in the cytosol_0. 12-methyl-3-oxo-tridecanoyl-ACP:NADP+ oxidoreductase (EC 1.1.1.0), encoded by Rhodoluna_CDS_774.
- H+ + AMP + Triphosphate <-> PPi + ADP in the cytosol_0. adenylate kinase (Inorganic triphosphate) (EC 2.7.4.3), encoded by Rhodoluna_CDS_1191.
- H+ + NADP + Reducedferredoxin <-> Oxidizedferredoxin + NADPH in the cytosol_0. Ferredoxin:NADP+ oxidoreductase (EC 1.18.1.2), encoded by Rhodoluna_CDS_142.
- Diglucosyl-1,2 dimyristoylglycerol + 24 CDPglycerol <-> Myristoyllipoteichoic acid (n=24), linked, unsubstituted + 24 CMP in the cytosol_0. myristoyl-lipoteichoic acid synthesis (n=24), linked, unsubstituted (EC 2.7.8.12), encoded by Rhodoluna_CDS_1254.
- Myristoyllipoteichoic acid (n=24), linked, unsubstituted + 24 UDP-N-acetylglucosamine <-> 24 UDP + Myristoyllipoteichoic acid (n=24), linked, N-acetyl-D-glucosamine in the cytosol_0. myristoyl-lipoteichoic acid synthesis (n=24), linked, N-acetylglucosamine substituted (EC 2.7.8.-), encoded by Rhodoluna_CDS_405.
- Octadecanoyl-ACP + 1-octadecanoyl-sn-glycerol 3-phosphate -> ACP + 1,2-dioctadecanoyl-sn-glycerol 3-phosphate in the cytosol_0. 1-octadecanoyl-sn-glycerol 3-phosphate O-acyltransferase (n-C18:0) (EC 2.3.1.51), encoded by Rhodoluna_CDS_848 or Rhodoluna_CDS_1036.
- H2O + 2-tetradec-7-enoyl-sn-glycerol 3-phosphate -> H+ + Glycerol-3-phosphate + tetradecenoate in the cytosol_0. Lysophospholipase L2 (2-acylglycerophosphotidate, n-C14:1) (EC 3.1.1.5), encoded by Rhodoluna_CDS_52.
- ATP + NH3 + Undecaprenyl-diphospho-N-acetylmuramoyl-(N-acetylglucosamine)-L-alanyl-D-glutamyl-L-lysyl-D-alanyl-D-alanine -> H+ + Phosphate + Undecaprenyl-diphospho-N-acetylmuramoyl-(N-acetylglucosamine)-L-alanyl-D-glutaminyl-L-lysyl-D-alanyl-D-alanine + ADP in the cytosol_0. Undecaprenyl-diphospho-N-acetylmuramoyl-(N-acetylglucosamine)- (EC 6.3.1.2), encoded by Rhodoluna_CDS_646 or Rhodoluna_CDS_644.
- 3-Hydroxyisobutyrate + NAD <-> H+ + 3-Oxo-2-methylpropanoate + NADH in the cytosol_0. 3-Hydroxy-2-methylpropanoate:NAD+ oxidoreductase (EC 1.1.1.35), encoded by Rhodoluna_CDS_1286.
- 3-Oxo-2-methylpropanoate + NAD + CoA <-> Propionyl-CoA + CO2 + NADH in the cytosol_0. 2-Methyl-3-oxopropanoate:NAD+ oxidoreductase (CoA-propanoylating) (EC 1.2.1.27), encoded by Rhodoluna_CDS_941.
- H2O + NAD + Aminoacetaldehyde -> 2 H+ + NADH + Glycine in the cytosol_0. aldehyde dehydrogenase (aminoacetaldehyde, NAD), encoded by Rhodoluna_CDS_336 or Rhodoluna_CDS_367 or Rhodoluna_CDS_79.
- gly-pro-L + H2O -> H+ + L-Proline + Glycine in the cytosol_0. aminopeptidase, encoded by Rhodoluna_CDS_554 or (Rhodoluna_CDS_639 or Rhodoluna_CDS_1190) or Rhodoluna_CDS_654.
- H2O + Ala-Leu -> L-Leucine + L-Alanine in the cytosol_0. aminopeptidase (EC 3.4.13.18), encoded by Rhodoluna_CDS_554 or (Rhodoluna_CDS_639 or Rhodoluna_CDS_1190) or Rhodoluna_CDS_654.
- Diglucosyl-1,2 distearoylglycerol + 24 CDPglycerol <-> Stearoyllipoteichoic acid (n=24), linked, unsubstituted + 24 CMP in the cytosol_0. stearoyl-lipoteichoic acid synthesis (n=24), linked, unsubstituted (EC 2.7.8.12), encoded by Rhodoluna_CDS_1254.
- Stearoyllipoteichoic acid (n=24), linked, unsubstituted + 24 UDP-N-acetylglucosamine <-> 24 UDP + Stearoyllipoteichoic acid (n=24), linked, N-acetyl-D-glucosamine in the cytosol_0. stearoyl-lipoteichoic acid synthesis (n=24), linked, N-acetylglucosamine substituted (EC 2.7.8.-), encoded by Rhodoluna_CDS_405.
- H+ + 11-methyl-trans-dodec-2-enoyl-ACP + NADPH -> NADP + 11-methyl-dodecanoyl-ACP in the cytosol_0. 11-methyl-trans-dodec-2-enoyl-ACP:NADP+ oxidoreductase (A-specific) (EC 1.3.1.0), encoded by Rhodoluna_CDS_775.
- H+ + Malonyl-acyl-carrierprotein- + 11-methyl-dodecanoyl-ACP -> 13-methyl-3-oxo-tetra-decanoyl-ACP + ACP + CO2 in the cytosol_0. 11-methyl-dodecanoyl-ACP:malonyl-[acyl-carrier-protein] C-acyltransferase (decarboxylating) (EC 2.3.1.0), encoded by unknown gene and Rhodoluna_CDS_627.
- 13-methyl-3-oxo-tetra-decanoyl-ACP + H+ + NADPH <-> NADP + 13-methyl-3-hydroxy-tetra-decanoyl-ACP in the cytosol_0. 13-methyl-3-oxo-tetra-decanoyl-ACP:NADP+ oxidoreductase (EC 1.1.1.0), encoded by Rhodoluna_CDS_774.
- Diglucosyl-1,2 diisotetradecanoylglycerol + 24 CDPglycerol <-> Isotetradecanoyllipoteichoic acid (n=24), linked, unsubstituted + 24 CMP in the cytosol_0. isotetradecanoyl-lipoteichoic acid synthesis (n=24), linked, unsubstituted (EC 2.7.8.12), encoded by Rhodoluna_CDS_1254.
- Isotetradecanoyllipoteichoic acid (n=24), linked, unsubstituted + 24 UDP-N-acetylglucosamine <-> 24 UDP + Isotetradecanoyllipoteichoic acid (n=24), linked, N-acetyl-D-glucosamine in the cytosol_0. isotetradecanoyl-lipoteichoic acid synthesis (n=24), linked, N-acetylglucosamine substituted (EC 2.7.8.-), encoded by Rhodoluna_CDS_405.
- Tetradecenoyl-ACP + 1-tetradec-7-enoyl-sn-glycerol 3-phosphate -> ACP + 1,2-ditetradec-7-enoyl-sn-glycerol 3-phosphate in the cytosol_0. 1-tetradec-7-enoyl-sn-glycerol 3-phosphate O-acyltransferase (n-C14:1) (EC 2.3.1.51), encoded by Rhodoluna_CDS_848 or Rhodoluna_CDS_1036.
- 1,2-ditetradec-7-enoyl-sn-glycerol 3-phosphate + CTP <-> PPi + CDP-1,2-ditetradec-7-enoylglycerol in the cytosol_0. CDP-diacylglycerol synthetase (n-C14:1) (EC 2.7.7.41), encoded by Rhodoluna_CDS_510.
- 8-methyl-trans-non-2-enoyl-ACP + H+ + NADPH -> 8-methyl-nonanoyl-ACP + NADP in the cytosol_0. 8-methyl-trans-non-2-enoyl-ACP:NADP+ oxidoreductase (A-specific) (EC 1.3.1.0), encoded by Rhodoluna_CDS_775.
- 8-methyl-nonanoyl-ACP + H+ + Malonyl-acyl-carrierprotein- -> ACP + 10-methyl-3-oxo-undecanoyl-ACP + CO2 in the cytosol_0. 8-methyl-nonanoyl-ACP:malonyl-[acyl-carrier-protein] C-acyltransferase (decarboxylating) (EC 2.3.1.0), encoded by unknown gene and Rhodoluna_CDS_627.
- H+ + 10-methyl-3-oxo-undecanoyl-ACP + NADPH <-> NADP + 10-methyl-3-hydroxy-undecanoyl-ACP in the cytosol_0. 10-methyl-3-oxo-undecanoyl-ACP:NADP+ oxidoreductase (EC 1.1.1.0), encoded by Rhodoluna_CDS_774.
- H2O + 1-tetradec-7-enoyl-sn-glycerol 3-phosphate -> H+ + Glycerol-3-phosphate + tetradecenoate in the cytosol_0. Lysophospholipase L1 (2-acylglycerophosphotidate, n-C14:1) (periplasm) (EC 3.1.1.5), encoded by Rhodoluna_CDS_52.
- 1-tetradecanoyl-sn-glycerol 3-phosphate + Myristoyl-ACP -> 1,2-ditetradecanoyl-sn-glycerol 3-phosphate + ACP in the cytosol_0. 1-tetradecanoyl-sn-glycerol 3-phosphate O-acyltransferase (n-C14:0) (EC 2.3.1.51), encoded by Rhodoluna_CDS_848 or Rhodoluna_CDS_1036.
- Diglucosyl-1,2 dipalmitoylglycerol + 24 CDPglycerol <-> Palmitoyllipoteichoic acid (n=24), linked, unsubstituted + 24 CMP in the cytosol_0. palmitoyl-lipoteichoic acid synthesis (n=24), linked, unsubstituted (EC 2.7.8.12), encoded by Rhodoluna_CDS_1254.
- Palmitoyllipoteichoic acid (n=24), linked, unsubstituted + 24 UDP-N-acetylglucosamine <-> 24 UDP + Palmitoyllipoteichoic acid (n=24), linked, N-acetyl-D-glucosamine in the cytosol_0. palmitoyl-lipoteichoic acid synthesis (n=24), linked, N-acetylglucosamine substituted (EC 2.7.8.-), encoded by Rhodoluna_CDS_405.
- H+ + 6-methyl-trans-oct-2-enoyl-ACP + NADPH -> NADP + 6-methyl-octanoyl-ACP in the cytosol_0. 6-methyl-trans-oct-2-enoyl-ACP:NADP+ oxidoreductase (A-specific) (EC 1.3.1.0), encoded by Rhodoluna_CDS_775.
- H+ + 6-methyl-octanoyl-ACP + Malonyl-acyl-carrierprotein- -> ACP + CO2 + 8-methyl-3-oxo-decanoyl-ACP in the cytosol_0. 6-methyl-octanoyl-ACP:malonyl-[acyl-carrier-protein] C-acyltransferase (decarboxylating) (EC 2.3.1.0), encoded by unknown gene and Rhodoluna_CDS_627.
- H+ + 8-methyl-3-oxo-decanoyl-ACP + NADPH <-> NADP + 8-methyl-3-hydroxy-decanoyl-ACP in the cytosol_0. 8-methyl-3-oxo-decanoyl-ACP:NADP+ oxidoreductase (EC 1.1.1.0), encoded by Rhodoluna_CDS_774.
- H+ + 9-methyl-trans-dec-2-enoyl-ACP + NADPH -> 9-methyl-decanoyl-ACP + NADP in the cytosol_0. 9-methyl-trans-dec-2-enoyl-ACP:NADP+ oxidoreductase (A-specific) (EC 1.3.1.0), encoded by Rhodoluna_CDS_775.
- 9-methyl-decanoyl-ACP + H+ + Malonyl-acyl-carrierprotein- -> ACP + CO2 + 11-methyl-3-oxo-dodecanoyl-ACP in the cytosol_0. 9-methyl-decanoyl-ACP:malonyl-[acyl-carrier-protein] C-acyltransferase (decarboxylating) (EC 2.3.1.0), encoded by unknown gene and Rhodoluna_CDS_627.
- H+ + 11-methyl-3-oxo-dodecanoyl-ACP + NADPH <-> 11-methyl-3-hydroxy-dodecanoyl-ACP + NADP in the cytosol_0. 11-methyl-3-oxo-dodecanoyl-ACP:NADP+ oxidoreductase (EC 1.1.1.0), encoded by Rhodoluna_CDS_774.
- 4 H+ + 4 Cytochrome c2+ + O2 <-> 2 H2O + 4 Cytochrome c3+ in the cytosol_0. Ferrocytochrome-c:oxygen oxidoreductase (EC 1.9.3.1), encoded by Rhodoluna_CDS_814 or Rhodoluna_CDS_813 or Rhodoluna_CDS_806.
- Succinylbenzoyl-CoA -> 1-4-Dihydroxy-2-naphthoate + CoA in the cytosol_0. O-Succinylbenzoyl-CoA 1,4-dihydroxy-2-naphthoate-lyase (EC 4.1.3.36), encoded by Rhodoluna_CDS_199.
- H2O + 5-Hydroxyisourate -> CO2 + (R)-Allantoin in the cytosol_0. rxn04132, encoded by unknown gene.
- H2O + 5-Hydroxyisourate -> Allantoin + CO2 in the cytosol_0. rxn04133, encoded by unknown gene.
- H+ <-> H_b in the extracellular_0. EX H, no gene assigned.
- Fumarate + Menaquinol 8 <-> Succinate + Menaquinone 8 in the cytosol_0. fumarate reductase (EC 1.3.99.1), encoded by (Rhodoluna_CDS_1126 and Rhodoluna_CDS_1125) or (unknown gene and Rhodoluna_CDS_1124 and unknown gene and Rhodoluna_CDS_1123 and unknown genes or Rhodoluna_CDS_1125.
- Fumarate + 2-Demethylmenaquinol 8 <-> Succinate + 2-Demethylmenaquinone 8 in the cytosol_0. fumarate reductase (EC 1.3.99.1), encoded by (Rhodoluna_CDS_1126 and Rhodoluna_CDS_1125) or Rhodoluna_CDS_1125 or (unknown gene and Rhodoluna_CDS_1124 and unknown gene and Rhodoluna_CDS_1123 and unknown genes.
- H+ + NADH + 2-Demethylmenaquinone 8 -> NAD + 2-Demethylmenaquinol 8 in the cytosol_0. NADH dehydrogenase (demethylmenaquinone-8 & 0 protons) (EC 1.6.5.3), encoded by Rhodoluna_CDS_979.
- H+ + NADH + Menaquinone 8 -> NAD + Menaquinol 8 in the cytosol_0. NADH dehydrogenase (menaquinone-8 & 0 protons) (EC 1.6.5.3), encoded by Rhodoluna_CDS_979.
- L-Malate + Menaquinone 8 -> Oxaloacetate + Menaquinol 8 in the cytosol_0. Malate dehydrogenase (menaquinone 8 as acceptor) (EC 1.1.99.16), encoded by Rhodoluna_CDS_681.
- L-Lactate + Menaquinone 8 -> Pyruvate + Menaquinol 8 in the cytosol_0. L-Lactate dehydrogenase (menaquinone) (EC 1.1.2.3), encoded by Rhodoluna_CDS_1263.
- S-Dihydroorotate + Menaquinone 8 -> Orotate + Menaquinol 8 in the cytosol_0. dihydroorotic acid (menaquinone-8) (EC 1.3.3.1), encoded by Rhodoluna_CDS_818.
- H2S2O3 + trdrd + O-Acetyl-L-serine -> trdox + L-Cysteine + Sulfite + Acetate in the cytosol_0. cysteine synthase (Thiosulfate) (EC 2.5.1.47), encoded by Rhodoluna_CDS_946.
- trdox + H2O + Peptide-L-methionine <-> Peptide-L-methionine (R)-S-oxide + trdrd in the cytosol_0. peptide-methionine:thioredoxin-disulfide S-oxidoreductase (EC 1.8.4.12), encoded by Rhodoluna_CDS_1023.
- Carboxybiotin-carboxyl-carrier protein + Acetyl-CoA -> Holo-[carboxylase] + Malonyl-CoA in the cytosol_0. Acetyl-CoA:carbon-dioxide ligase (ADP-forming) (EC 6.4.1.2), encoded by Rhodoluna_CDS_1102 and Rhodoluna_CDS_1102.
- ATP + Holo-[carboxylase] + H2CO3 <-> H+ + Phosphate + Carboxybiotin-carboxyl-carrier protein + ADP in the cytosol_0. biotin-carboxyl-carrier-protein:carbon-dioxide ligase (ADP-forming) (EC 6.3.4.14), encoded by Rhodoluna_CDS_1109 and Rhodoluna_CDS_1109 and unknown genes.